Microbial metabolism in diverse environments - Streptomyces pactum (part 2 of 2)
KEGG pathway spac01120
Organism: Streptomyces pactum (Prokaryotes > Bacteria > Actinomycetota > Streptomyces)
The steps and any description are KEGG's general ones. This genome's genes are matched to them by orthology.

Further reactions:
* Oxaloacetate <=> Phosphoenolpyruvate. ITP + Oxaloacetate <=> IDP + Phosphoenolpyruvate + CO2 (R00726, EC 4.1.1.32). Catalysed by phosphoenolpyruvate carboxykinase (GTP): B1H29_13600.
* Adipate semialdehyde <=> Adipate. Adipate semialdehyde + NADP+ + H2O <=> Adipate + NADPH + H+ (R05099, EC 1.2.1.4). Catalysed by NADP-dependent aldehyde dehydrogenase: B1H29_28125.
* L-Glutamate <=> L-Glutamine. 2 L-Glutamate + NADP+ <=> L-Glutamine + 2-Oxoglutarate + NADPH + H+ (R00114, EC 1.4.1.13). Catalysed by glutamate synthase (NADPH) large chain: B1H29_27240; glutamate synthase (NADPH) small chain: gltD.
* L-Glutamate <=> 2-Oxoglutarate. L-Glutamate + NAD+ + H2O <=> 2-Oxoglutarate + Ammonia + NADH + H+ (R00243, EC 1.4.1.2). Catalysed by glutamate dehydrogenase: B1H29_22530.
* 2-Oxoglutarate <=> Succinyl-CoA. 2-Oxoglutarate + CoA + NAD+ <=> Succinyl-CoA + CO2 + NADH + H+ (R08549, EC 1.2.1.105). Catalysed by dihydrolipoyl dehydrogenase: B1H29_26450; multifunctional 2-oxoglutarate metabolism enzyme: kgd (B1H29_12210).
* 4-Aminobutanoate <=> Succinate semialdehyde. 4-Aminobutanoate + 2-Oxoglutarate <=> Succinate semialdehyde + L-Glutamate (R01648, EC 2.6.1.19). Catalysed by 4-aminobutyrate aminotransferase: B1H29_07000, B1H29_32975; 4-aminobutyrate aminotransferase / (S)-3-amino-2-methylpropionate transaminase / 5-aminovalerate transaminase: B1H29_10350.
* L-Glutamate <=> L-Glutamyl-tRNA(Glu). tRNA(Glu) + L-Glutamate + ATP <=> L-Glutamyl-tRNA(Glu) + Diphosphate + AMP (R05578, EC 6.1.1.17). Catalysed by glutamyl-tRNA synthetase: B1H29_10870.
* L-Glutamyl-tRNA(Glu) <=> (S)-4-Amino-5-oxopentanoate. L-Glutamyl-tRNA(Glu) + NADPH + H+ <=> (S)-4-Amino-5-oxopentanoate + tRNA(Glu) + NADP+ (R04109, EC 1.2.1.70). Catalysed by glutamyl-tRNA reductase: B1H29_16240.
* (S)-4-Amino-5-oxopentanoate <=> 5-Aminolevulinate. 5-Aminolevulinate <=> (S)-4-Amino-5-oxopentanoate (R02272, EC 5.4.3.8). Catalysed by glutamate-1-semialdehyde 2,1-aminomutase: B1H29_15995.
* 5-Aminolevulinate <=> Porphobilinogen. 2 5-Aminolevulinate <=> Porphobilinogen + 2 H2O (R00036, EC 4.2.1.24). Catalysed by porphobilinogen synthase: B1H29_16210.
* Porphobilinogen <=> Hydroxymethylbilane. 4 Porphobilinogen + H2O <=> Hydroxymethylbilane + 4 Ammonia (R00084, EC 2.5.1.61). Catalysed by hydroxymethylbilane synthase: B1H29_16235, B1H29_33935.
* Hydroxymethylbilane <=> Uroporphyrinogen III. Hydroxymethylbilane <=> Uroporphyrinogen III + H2O (R03165, EC 4.2.1.75). Catalysed by uroporphyrinogen-III synthase: B1H29_22710; uroporphyrinogen III methyltransferase / synthase: B1H29_16230.
* Uroporphyrinogen III <=> Precorrin 2. 2 S-Adenosyl-L-methionine + Uroporphyrinogen III <=> 2 S-Adenosyl-L-homocysteine + Precorrin 2 (R03194, EC 2.1.1.107). Catalysed by uroporphyrin-III C-methyltransferase / precorrin-2 dehydrogenase / sirohydrochlorin ferrochelatase: B1H29_29810; uroporphyrinogen III methyltransferase / synthase: B1H29_16230.
* Precorrin 2 <=> Sirohydrochlorin. Precorrin 2 + NAD+ <=> Sirohydrochlorin + NADH + H+ (R03947, EC 1.3.1.76). Catalysed by uroporphyrin-III C-methyltransferase / precorrin-2 dehydrogenase / sirohydrochlorin ferrochelatase: B1H29_29810.
* 3-Phospho-D-glycerate <=> 3-Phosphonooxypyruvate. 3-Phospho-D-glycerate + NAD+ <=> 3-Phosphonooxypyruvate + NADH + H+ (R01513, EC 1.1.1.95). Catalysed by D-3-phosphoglycerate dehydrogenase / 2-oxoglutarate reductase: B1H29_11055.
* D-Fructose 6-phosphate <=> D-Fructose 1,6-bisphosphate. Diphosphate + D-Fructose 6-phosphate <=> Orthophosphate + D-Fructose 1,6-bisphosphate (R00764, EC 2.7.1.90). Catalysed by ATP-dependent phosphofructokinase / diphosphate-dependent phosphofructokinase: B1H29_11450, B1H29_26755, B1H29_31475.
* D-Ribose 5-phosphate <=> 5-Phospho-alpha-D-ribose 1-diphosphate. ATP + D-Ribose 5-phosphate <=> AMP + 5-Phospho-alpha-D-ribose 1-diphosphate (R01049, EC 2.7.6.1). Catalysed by ribose-phosphate pyrophosphokinase: B1H29_03395, B1H29_21855.
* Glutaconyl-1-CoA <=> Crotonoyl-CoA. Glutaconyl-1-CoA <=> Crotonoyl-CoA + CO2 (R03028, EC 1.3.8.6, 7.2.4.5). Catalysed by glutaconyl-CoA/methylmalonyl-CoA decarboxylase subunit gamma: B1H29_35015.
* L-Serine <=> 5,10-Methylenetetrahydromethanopterin. L-Serine + 5,6,7,8-Tetrahydromethanopterin <=> 5,10-Methylenetetrahydromethanopterin + Glycine + H2O (R09099, EC 2.1.2.1). Catalysed by glycine hydroxymethyltransferase: B1H29_11285, B1H29_11905, B1H29_14270.
* 2-Phospho-D-glycerate <=> 3-Phospho-D-glycerate (R01518, EC 5.4.2.11). Catalysed by 2,3-bisphosphoglycerate-dependent phosphoglycerate mutase: B1H29_20265.
* alpha-D-Glucose 6-phosphate <=> beta-D-Fructose 6-phosphate (R02740, EC 5.3.1.9). Catalysed by glucose-6-phosphate isomerase: B1H29_05970, B1H29_27695; glucose/mannose-6-phosphate isomerase: B1H29_06400.
* Homogentisate <=> 4-Maleylacetoacetate. Homogentisate + Oxygen <=> 4-Maleylacetoacetate (R02519, EC 1.13.11.5). Catalysed by homogentisate 1,2-dioxygenase: B1H29_28975.
* Maleylpyruvate <=> 3-Fumarylpyruvate (R03868, EC 5.2.1.4). Catalysed by maleylpyruvate isomerase: B1H29_27605.
* 4-Hydroxybenzoate <=> Phenol. 4-Hydroxybenzoate <=> Phenol + CO2 (R01238, EC 4.1.1.61). Catalysed by flavin prenyltransferase: B1H29_15910.
* 3,4-Dihydroxybenzoate <=> 3-Carboxy-cis,cis-muconate. 3,4-Dihydroxybenzoate + Oxygen <=> 3-Carboxy-cis,cis-muconate (R01631, EC 1.13.11.3). Catalysed by protocatechuate 3,4-dioxygenase, alpha subunit: B1H29_05755; protocatechuate 3,4-dioxygenase, beta subunit: B1H29_05750.
* 4-Hydroxybenzoate <=> 3,4-Dihydroxybenzoate. 4-Hydroxybenzoate + Oxygen + NADPH + H+ <=> 3,4-Dihydroxybenzoate + NADP+ + H2O (R01298, EC 1.14.13.2). Catalysed by p-hydroxybenzoate 3-monooxygenase: B1H29_22080, B1H29_31060.
* S-(Hydroxymethyl)glutathione <=> S-Formylglutathione. S-(Hydroxymethyl)glutathione + NAD+ <=> S-Formylglutathione + NADH + H+ (R06983, EC 1.1.1.284). Catalysed by S-(hydroxymethyl)glutathione dehydrogenase / alcohol dehydrogenase: B1H29_29015.
* 3-Hydroxybenzaldehyde <=> 3-Hydroxybenzoate. 3-Hydroxybenzaldehyde + NAD+ + H2O <=> 3-Hydroxybenzoate + NADH + H+ (R07667, EC 1.2.1.28). Catalysed by benzaldehyde dehydrogenase (NAD): B1H29_34455.
* 4-Hydroxybenzaldehyde <=> 4-Hydroxybenzoate. 4-Hydroxybenzaldehyde + NAD+ + H2O <=> 4-Hydroxybenzoate + NADH + H+ (R01293, EC 1.2.1.28). Catalysed by benzaldehyde dehydrogenase (NAD): B1H29_34455.
* D-Gluconic acid <=> 6-Phospho-D-gluconate. ATP + D-Gluconic acid <=> ADP + 6-Phospho-D-gluconate (R01737, EC 2.7.1.12). Catalysed by gluconokinase: B1H29_29165, B1H29_32910.
* L-Aspartate 4-semialdehyde <=> (2S,4S)-4-Hydroxy-2,3,4,5-tetrahydrodipicolinate. L-Aspartate 4-semialdehyde + Pyruvate <=> (2S,4S)-4-Hydroxy-2,3,4,5-tetrahydrodipicolinate + H2O (R10147, EC 4.3.3.7). Catalysed by 4-hydroxy-tetrahydrodipicolinate synthase: B1H29_10065, B1H29_27865, B1H29_28010.
* L-2,4-Diaminobutanoate <=> 1,3-Diaminopropane. L-2,4-Diaminobutanoate <=> 1,3-Diaminopropane + CO2 (R07650, EC 4.1.1.86). Catalysed by L-2,4-diaminobutyrate decarboxylase: B1H29_27285.
* Ectoine <=> 5-Hydroxyectoine. Ectoine + 2-Oxoglutarate + Oxygen <=> 5-Hydroxyectoine + Succinate + CO2 (R08050, EC 1.14.11.55). Catalysed by ectoine hydroxylase: B1H29_28150.
* 3-Hydroxypimeloyl-CoA <=> 3-Oxopimeloyl-CoA. 3-Hydroxypimeloyl-CoA + NAD+ <=> 3-Oxopimeloyl-CoA + NADH + H+ (R05305, EC 1.1.1.35). Catalysed by 3-hydroxyacyl-CoA dehydrogenase / enoyl-CoA hydratase / 3-hydroxybutyryl-CoA epimerase: B1H29_05590.
* 3-Oxopimeloyl-CoA <=> Glutaryl-CoA. 3-Oxopimeloyl-CoA + CoA <=> Glutaryl-CoA + Acetyl-CoA (R05586, EC 2.3.1.16). Catalysed by acetyl-CoA acyltransferase: B1H29_08600, B1H29_30990.
* Xanthine <=> Urate. Xanthine + NAD+ + H2O <=> Urate + NADH + H+ (R02103, EC 1.17.1.4). Catalysed by xanthine dehydrogenase YagR molybdenum-binding subunit: B1H29_02860, B1H29_32245; xanthine dehydrogenase YagS FAD-binding subunit: B1H29_02855, B1H29_32240; xanthine dehydrogenase small subunit: B1H29_13685; xanthine dehydrogenase large subunit: B1H29_13680; xanthine dehydrogenase YagT iron-sulfur-binding subunit: B1H29_02850, B1H29_32235.
* Urate <=> 5-Hydroxyisourate. Urate + Oxygen + H2O <=> 5-Hydroxyisourate + Hydrogen peroxide (R02106, EC 1.7.3.3). Catalysed by urate oxidase: B1H29_07330.
* 5-Hydroxyisourate <=> 5-Hydroxy-2-oxo-4-ureido-2,5-dihydro-1H-imidazole-5-carboxylate. 5-Hydroxyisourate + H2O <=> 5-Hydroxy-2-oxo-4-ureido-2,5-dihydro-1H-imidazole-5-carboxylate (R06601, EC 3.5.2.17). Catalysed by 5-hydroxyisourate hydrolase: B1H29_07335.
* 5-Hydroxy-2-oxo-4-ureido-2,5-dihydro-1H-imidazole-5-carboxylate <=> (S)-Allantoin. 5-Hydroxy-2-oxo-4-ureido-2,5-dihydro-1H-imidazole-5-carboxylate <=> (S)-Allantoin + CO2 (R06604, EC 4.1.1.97). Catalysed by 2-oxo-4-hydroxy-4-carboxy-5-ureidoimidazoline decarboxylase: B1H29_07340, B1H29_14160.
* (S)-Allantoin <=> Allantoate. (S)-Allantoin + H2O <=> Allantoate (R02425, EC 3.5.2.5). Catalysed by allantoinase: B1H29_07145.
* Allantoate <=> (S)-Ureidoglycolate + Urea. Allantoate + H2O <=> (S)-Ureidoglycolate + Urea (R02422, EC 3.5.3.4). Catalysed by allantoicase: B1H29_07140.
* Urea <=> HCO3- + Ammonia. Urea + 2 H2O <=> HCO3- + 2 Ammonia (R13420, EC 3.5.1.5). Catalysed by urease subunit alpha: B1H29_11000, B1H29_21355; urease subunit gamma/beta: B1H29_11005, B1H29_21360.
* Ammonia <=> L-Glutamine. ATP + L-Glutamate + Ammonia <=> ADP + Orthophosphate + L-Glutamine (R00253, EC 6.3.1.2). Catalysed by glutamine synthetase: B1H29_00785, B1H29_05235, B1H29_26175, B1H29_26330, B1H29_26365, B1H29_29505, B1H29_36275.
* (S)-Allantoin <=> (R)(-)-Allantoin (R03925, EC 5.1.99.3). Catalysed by allantoin racemase: B1H29_34740.
* 1,3,7-Trimethyluric acid <=> 3,6,8-Trimethylallantoin. 1,3,7-Trimethyluric acid + Oxygen + 2 H2O <=> 3,6,8-Trimethylallantoin + CO2 + Hydrogen peroxide (R07981, EC 1.7.3.3). Catalysed by urate oxidase: B1H29_07330.
* Acrylic acid <=> Acrylamide. Acrylic acid + Ammonia <=> Acrylamide + H2O (R05551, EC 3.5.1.4). Catalysed by amidase: B1H29_01715, B1H29_04175.
* O-Succinyl-L-homoserine + Hydrogen sulfide <=> L-Homocysteine + Succinate (R01288, EC 2.5.1.48). Catalysed by cystathionine gamma-synthase: B1H29_13745.
* Hydrogen sulfide <=> Polysulfide. n Hydrogen sulfide + n Quinone <=> Polysulfide + n Hydroquinone (R10152, EC 1.8.5.4). Catalysed by sulfide:quinone oxidoreductase: B1H29_02535.
* Anthranilate <=> Anthraniloyl-CoA. ATP + Anthranilate + CoA <=> AMP + Diphosphate + Anthraniloyl-CoA (R00982, EC 6.2.1.32). Catalysed by 2-aminobenzoate-CoA ligase: B1H29_08955.
* Anthraniloyl-CoA <=> 2-Amino-5-oxocyclohex-1-enecarbonyl-CoA. Anthraniloyl-CoA + Oxygen + 2 NADH + 2 H+ <=> 2-Amino-5-oxocyclohex-1-enecarbonyl-CoA + H2O + 2 NAD+ (R03998, EC 1.14.13.40). Catalysed by anthraniloyl-CoA monooxygenase: B1H29_08970.
* Anthraniloyl-CoA <=> 2-Amino-5-oxocyclohex-1-enecarbonyl-CoA. Anthraniloyl-CoA + Oxygen + 2 NADPH + 2 H+ <=> 2-Amino-5-oxocyclohex-1-enecarbonyl-CoA + H2O + 2 NADP+ (R03999, EC 1.14.13.40). Catalysed by anthraniloyl-CoA monooxygenase: B1H29_08970.
* Thiosulfate <=> Sulfite. Thiosulfate + Cyanide ion <=> Sulfite + Thiocyanate (R01931, EC 2.8.1.1). Catalysed by thiosulfate/3-mercaptopyruvate sulfurtransferase: B1H29_09530, B1H29_20035.
* Thiosulfate <=> Hydrogen sulfide. Thiosulfate + Menaquinol <=> Sulfite + Hydrogen sulfide + Menaquinone (R10149, EC 1.8.5.5). Catalysed by thiosulfate reductase / polysulfide reductase chain A: B1H29_02555.
* D-Glucose 1-phosphate <=> UDP-glucose. UTP + D-Glucose 1-phosphate <=> Diphosphate + UDP-glucose (R00289, EC 2.7.7.9). Catalysed by UTP--glucose-1-phosphate uridylyltransferase: B1H29_21555.
* UDP-glucose <=> UDP-glucuronate. UDP-glucose + H2O + 2 NAD+ <=> UDP-glucuronate + 2 NADH + 2 H+ (R00286, EC 1.1.1.22). Catalysed by UDPglucose 6-dehydrogenase: B1H29_22245.
* O-Phospho-L-serine <=> L-Serine. O-Phospho-L-serine + H2O <=> L-Serine + Orthophosphate (R00582, EC 3.1.3.3). Catalysed by phosphoserine phosphatase: B1H29_28475.
* (R)-Lactate <=> Pyruvate. (R)-Lactate + NAD+ <=> Pyruvate + NADH + H+ (R00704, EC 1.1.1.28). Catalysed by D-lactate dehydrogenase: B1H29_26760.
* Ethanol <=> Acetaldehyde. Ethanol + NADP+ <=> Acetaldehyde + NADPH + H+ (R00746, EC 1.1.1.2). Catalysed by alcohol dehydrogenase (NADP+): B1H29_13780, B1H29_20555.
* Ethanol <=> Acetaldehyde. Ethanol + NAD+ <=> Acetaldehyde + NADH + H+ (R00754, EC 1.1.1.1). Catalysed by S-(hydroxymethyl)glutathione dehydrogenase / alcohol dehydrogenase: B1H29_29015; alcohol dehydrogenase, propanol-preferring: B1H29_04860, B1H29_23840, B1H29_34055.
* D-Fructose 1-phosphate <=> Glycerone phosphate. D-Fructose 1-phosphate <=> Glycerone phosphate + D-Glyceraldehyde (R02568, EC 4.1.2.13). Catalysed by fructose-bisphosphate aldolase, class II: B1H29_17440, B1H29_32690.
* alpha-D-Glucose <=> beta-D-Glucose (R01602, EC 5.1.3.3). Catalysed by aldose 1-epimerase: B1H29_17450, B1H29_25365, B1H29_25430.
* D-Glucono-1,5-lactone <=> D-Gluconic acid. D-Glucono-1,5-lactone + H2O <=> D-Gluconic acid (R01519, EC 3.1.1.17). Catalysed by gluconolactonase: B1H29_01945.
* beta-D-Glucose <=> beta-D-Glucose 6-phosphate. ATP + beta-D-Glucose <=> ADP + beta-D-Glucose 6-phosphate (R01600, EC 2.7.1.2). Catalysed by glucokinase: B1H29_03820, B1H29_04445, B1H29_07100, B1H29_20615, B1H29_26720, B1H29_32535.
* beta-D-Glucose <=> beta-D-Glucose 6-phosphate. Polyphosphate + beta-D-Glucose <=> Polyphosphate + beta-D-Glucose 6-phosphate (R02187, EC 2.7.1.63). Catalysed by polyphosphate glucokinase: B1H29_13265.
* alpha-D-Glucose <=> alpha-D-Glucose 6-phosphate. ATP + alpha-D-Glucose <=> ADP + alpha-D-Glucose 6-phosphate (R01786, EC 2.7.1.2). Catalysed by glucokinase: B1H29_03820, B1H29_04445, B1H29_07100, B1H29_20615, B1H29_26720, B1H29_32535.
* alpha-D-Glucose <=> alpha-D-Glucose 6-phosphate. Polyphosphate + alpha-D-Glucose <=> Polyphosphate + alpha-D-Glucose 6-phosphate (R02189, EC 2.7.1.63). Catalysed by polyphosphate glucokinase: B1H29_13265.
* D-Glucose 1-phosphate <=> alpha-D-Glucose 6-phosphate (R00959, EC 5.4.2.2). Catalysed by phosphoglucomutase: B1H29_34485.
* Butanoyl-CoA <=> Crotonoyl-CoA. Butanoyl-CoA + FAD <=> FADH2 + Crotonoyl-CoA (R01175, EC 1.3.8.1). Catalysed by butyryl-CoA dehydrogenase: B1H29_29040.
* Butanoyl-CoA <=> Crotonoyl-CoA. Butanoyl-CoA + NADP+ <=> Crotonoyl-CoA + NADPH + H+ (R09738, EC 1.3.1.86). Catalysed by crotonyl-CoA reductase: B1H29_06755.
* myo-Inositol <=> 2,4,6/3,5-Pentahydroxycyclohexanone. myo-Inositol + NAD+ <=> 2,4,6/3,5-Pentahydroxycyclohexanone + NADH + H+ (R01183, EC 1.1.1.18). Catalysed by myo-inositol 2-dehydrogenase / D-chiro-inositol 1-dehydrogenase: B1H29_05110, B1H29_07125, B1H29_33475.
* 2,4,6/3,5-Pentahydroxycyclohexanone <=> 3D-3,5/4-Trihydroxycyclohexane-1,2-dione. 2,4,6/3,5-Pentahydroxycyclohexanone <=> 3D-3,5/4-Trihydroxycyclohexane-1,2-dione + H2O (R02782, EC 4.2.1.44). Catalysed by inosose dehydratase: B1H29_05120.
* 3D-3,5/4-Trihydroxycyclohexane-1,2-dione <=> 5-Deoxy-D-glucuronate. 3D-3,5/4-Trihydroxycyclohexane-1,2-dione + H2O <=> 5-Deoxy-D-glucuronate (R08603, EC 3.7.1.22). Catalysed by 3D-(3,5/4)-trihydroxycyclohexane-1,2-dione acylhydrolase (decyclizing): B1H29_05155.
* 5-Deoxy-D-glucuronate <=> 2-Deoxy-5-keto-D-gluconic acid (R08503, EC 5.3.1.30). Catalysed by 5-deoxy-glucuronate isomerase: B1H29_05150.
* 2-Deoxy-5-keto-D-gluconic acid <=> 2-Deoxy-5-keto-D-gluconic acid 6-phosphate. 2-Deoxy-5-keto-D-gluconic acid + ATP <=> 2-Deoxy-5-keto-D-gluconic acid 6-phosphate + ADP (R05661, EC 2.7.1.92). Catalysed by 5-dehydro-2-deoxygluconokinase: B1H29_05140.
* Benzoyl phosphate <=> Benzoate. Benzoyl phosphate + H2O <=> Benzoate + Orthophosphate (R01421, EC 3.6.1.7). Catalysed by acylphosphatase: B1H29_10685.
* Cholesterol <=> Cholest-4-en-3-one. Cholesterol + Oxygen <=> Cholest-4-en-3-one + Hydrogen peroxide (R01459, EC 1.1.3.6). Catalysed by cholesterol oxidase: B1H29_14585.
* Pyridoxamine <=> Pyridoxal. Pyridoxamine + H2O + Oxygen <=> Pyridoxal + Ammonia + Hydrogen peroxide (R01710, EC 1.4.3.5). Catalysed by pyridoxamine 5'-phosphate oxidase: B1H29_21030, B1H29_21155.
* Pyridoxine <=> Pyridoxal. Pyridoxine + Oxygen <=> Pyridoxal + Hydrogen peroxide (R01711, EC 1.4.3.5). Catalysed by pyridoxamine 5'-phosphate oxidase: B1H29_21030, B1H29_21155.
* L-Homoserine <=> O-Phospho-L-homoserine. ATP + L-Homoserine <=> ADP + O-Phospho-L-homoserine (R01771, EC 2.7.1.39). Catalysed by homoserine kinase: B1H29_11950.
* O-Phospho-L-homoserine <=> L-Threonine. O-Phospho-L-homoserine + H2O <=> L-Threonine + Orthophosphate (R01466, EC 4.2.3.1). Catalysed by threonine synthase: B1H29_09185, B1H29_11955, B1H29_20650.
* L-Threonine <=> Glycine. L-Threonine <=> Glycine + Acetaldehyde (R00751, EC 4.1.2.48). Catalysed by threonine aldolase: B1H29_32485.
* L-Homoserine <=> L-Aspartate 4-semialdehyde. L-Homoserine + NAD+ <=> L-Aspartate 4-semialdehyde + NADH + H+ (R01773, EC 1.1.1.3). Catalysed by homoserine dehydrogenase: B1H29_11960.
* L-Homoserine <=> L-Aspartate 4-semialdehyde. L-Homoserine + NADP+ <=> L-Aspartate 4-semialdehyde + NADPH + H+ (R01775, EC 1.1.1.3). Catalysed by homoserine dehydrogenase: B1H29_11960.
* Pectin <=> Pectate. Pectin + n H2O <=> n Methanol + Pectate (R02362, EC 3.1.1.11). Catalysed by pectinesterase: B1H29_28045, B1H29_28065.
* Pectate <=> 4-(4-Deoxy-alpha-D-gluc-4-enuronosyl)-D-galacturonate. Pectate <=> 4-(4-Deoxy-alpha-D-gluc-4-enuronosyl)-D-galacturonate + Pectate (R02361, EC 4.2.2.2). Catalysed by pectate lyase: B1H29_23330, B1H29_28060; pectate lyase: B1H29_28080, B1H29_32360.
* L-Rhamnose <=> L-Rhamnulose (R02437, EC 5.3.1.14). Catalysed by L-rhamnose isomerase / sugar isomerase: B1H29_35500.
* L-Rhamnulose <=> L-Rhamnulose 1-phosphate. ATP + L-Rhamnulose <=> ADP + L-Rhamnulose 1-phosphate (R03014, EC 2.7.1.5). Catalysed by rhamnulokinase: B1H29_35510.
* D-Mannonate <=> D-Fructuronate. D-Mannonate + NAD+ <=> D-Fructuronate + NADH + H+ (R02454, EC 1.1.1.57). Catalysed by fructuronate reductase: B1H29_36030.
* epsilon-Caprolactone <=> 6-Hydroxyhexanoic acid. epsilon-Caprolactone + H2O <=> 6-Hydroxyhexanoic acid (R03751, EC 3.1.1.17). Catalysed by gluconolactonase: B1H29_01945.
* N-Succinyl-LL-2,6-diaminoheptanedioate <=> LL-2,6-Diaminoheptanedioate. N-Succinyl-LL-2,6-diaminoheptanedioate + H2O <=> Succinate + LL-2,6-Diaminoheptanedioate (R02734, EC 3.5.1.18). Catalysed by succinyl-diaminopimelate desuccinylase: B1H29_12885.
* LL-2,6-Diaminoheptanedioate <=> meso-2,6-Diaminoheptanedioate (R02735, EC 5.1.1.7). Catalysed by diaminopimelate epimerase: B1H29_09800.
* meso-2,6-Diaminoheptanedioate <=> L-Lysine. meso-2,6-Diaminoheptanedioate <=> L-Lysine + CO2 (R00451, EC 4.1.1.20). Catalysed by diaminopimelate decarboxylase: B1H29_11965, B1H29_22140, B1H29_35215.
* L-Fuculose 1-phosphate <=> (S)-Lactaldehyde + Glycerone phosphate. L-Fuculose 1-phosphate <=> Glycerone phosphate + (S)-Lactaldehyde (R02262, EC 4.1.2.17). Catalysed by L-fuculose-phosphate aldolase: B1H29_28265.
* D-Fructose <=> D-Fructose 1-phosphate. Protein N(pi)-phospho-L-histidine + D-Fructose <=> Protein histidine + D-Fructose 1-phosphate (R03232, EC 2.7.1.202). Catalysed by fructose PTS system EIIBC or EIIC component: B1H29_21485.
* 2-Carboxy-2,5-dihydro-5-oxofuran-2-acetate <=> 3-Carboxy-cis,cis-muconate (R03307, EC 5.5.1.2). Catalysed by 3-carboxy-cis,cis-muconate cycloisomerase: B1H29_05760.
* 2-Carboxy-2,5-dihydro-5-oxofuran-2-acetate <=> 2-Oxo-2,3-dihydrofuran-5-acetate. 2-Carboxy-2,5-dihydro-5-oxofuran-2-acetate <=> 2-Oxo-2,3-dihydrofuran-5-acetate + CO2 (R03470, EC 4.1.1.44). Catalysed by 3-oxoadipate enol-lactonase / 4-carboxymuconolactone decarboxylase: B1H29_05765, B1H29_07065.
* D-Allose 6-phosphate <=> D-Allulose 6-phosphate (R09030, EC 5.3.1.6). Catalysed by ribose 5-phosphate isomerase B: B1H29_24250, B1H29_31425.
* 3-Hydroxy-3-(4-methylpent-3-en-1-yl)glutaryl-CoA <=> 7-Methyl-3-oxo-6-octenoyl-CoA. 3-Hydroxy-3-(4-methylpent-3-en-1-yl)glutaryl-CoA <=> 7-Methyl-3-oxo-6-octenoyl-CoA + Acetate (R08090, EC 4.1.3.4). Catalysed by hydroxymethylglutaryl-CoA lyase: B1H29_23555.
* 7-Methyl-3-oxo-6-octenoyl-CoA <=> 5-Methylhex-4-enoyl-CoA + Acetyl-CoA. 7-Methyl-3-oxo-6-octenoyl-CoA + CoA <=> 5-Methylhex-4-enoyl-CoA + Acetyl-CoA (R08091, EC 2.3.1.16). Catalysed by acetyl-CoA acyltransferase: B1H29_08600, B1H29_30990.
* (2E)-5-Methylhexa-2,4-dienoyl-CoA <=> 3-Hydroxy-5-methylhex-4-enoyl-CoA. (2E)-5-Methylhexa-2,4-dienoyl-CoA + H2O <=> 3-Hydroxy-5-methylhex-4-enoyl-CoA (R08093, EC 4.2.1.17). Catalysed by enoyl-CoA hydratase: B1H29_11330; 3-hydroxyacyl-CoA dehydrogenase / enoyl-CoA hydratase / 3-hydroxybutyryl-CoA epimerase: B1H29_05590.
* 3-Hydroxy-5-methylhex-4-enoyl-CoA <=> 5-Methyl-3-oxo-4-hexenoyl-CoA. 3-Hydroxy-5-methylhex-4-enoyl-CoA + NAD+ <=> 5-Methyl-3-oxo-4-hexenoyl-CoA + NADH + H+ (R08094, EC 1.1.1.35). Catalysed by 3-hydroxyacyl-CoA dehydrogenase / enoyl-CoA hydratase / 3-hydroxybutyryl-CoA epimerase: B1H29_05590.
* 5-Methyl-3-oxo-4-hexenoyl-CoA <=> 3-Methylcrotonyl-CoA. 5-Methyl-3-oxo-4-hexenoyl-CoA + CoA <=> 3-Methylcrotonyl-CoA + Acetyl-CoA (R08095, EC 2.3.1.16). Catalysed by acetyl-CoA acyltransferase: B1H29_08600, B1H29_30990.
* 4-Hydroxyphenylglyoxylate <=> 4-Hydroxybenzaldehyde. 4-Hydroxyphenylglyoxylate <=> 4-Hydroxybenzaldehyde + CO2 (R02672, EC 4.1.1.7). Catalysed by benzoylformate decarboxylase: B1H29_34460.
* O-Phospho-L-serine <=> 3-Phosphonooxypyruvate. O-Phospho-L-serine + 2-Oxoglutarate <=> 3-Phosphonooxypyruvate + L-Glutamate (R04173, EC 2.6.1.52). Catalysed by phosphoserine aminotransferase: B1H29_20930.
* 2,3,4,5-Tetrahydrodipicolinate <=> (2S,4S)-4-Hydroxy-2,3,4,5-tetrahydrodipicolinate. 2,3,4,5-Tetrahydrodipicolinate + NAD+ + H2O <=> (2S,4S)-4-Hydroxy-2,3,4,5-tetrahydrodipicolinate + NADH + H+ (R04198, EC 1.17.1.8). Catalysed by 4-hydroxy-tetrahydrodipicolinate reductase: B1H29_10090.
* 2,3,4,5-Tetrahydrodipicolinate <=> (2S,4S)-4-Hydroxy-2,3,4,5-tetrahydrodipicolinate. 2,3,4,5-Tetrahydrodipicolinate + NADP+ + H2O <=> (2S,4S)-4-Hydroxy-2,3,4,5-tetrahydrodipicolinate + NADPH + H+ (R04199, EC 1.17.1.8). Catalysed by 4-hydroxy-tetrahydrodipicolinate reductase: B1H29_10090.
* 2,3,4,5-Tetrahydrodipicolinate <=> N-Succinyl-2-L-amino-6-oxoheptanedioate. Succinyl-CoA + 2,3,4,5-Tetrahydrodipicolinate + H2O <=> CoA + N-Succinyl-2-L-amino-6-oxoheptanedioate (R04365, EC 2.3.1.117). Catalysed by 2,3,4,5-tetrahydropyridine-2,6-dicarboxylate N-succinyltransferase: B1H29_27855.
* N-Succinyl-LL-2,6-diaminoheptanedioate <=> N-Succinyl-2-L-amino-6-oxoheptanedioate. N-Succinyl-LL-2,6-diaminoheptanedioate + 2-Oxoglutarate <=> N-Succinyl-2-L-amino-6-oxoheptanedioate + L-Glutamate (R04475, EC 2.6.1.17). Catalysed by acetylornithine/N-succinyldiaminopimelate aminotransferase: B1H29_29690; N-succinyldiaminopimelate aminotransferase: B1H29_17485.
* Chloroacetaldehyde <=> Chloroacetic acid. Chloroacetaldehyde + NAD+ + H2O <=> Chloroacetic acid + NADH + H+ (R05286, EC 1.2.1.3). Catalysed by aldehyde dehydrogenase (NAD+): B1H29_13905, B1H29_16780, B1H29_29010, B1H29_33520.
* Chloroacetic acid <=> Glycolate. Chloroacetic acid + H2O <=> Glycolate + Hydrochloric acid (R05287, EC 3.8.1.2, 3.8.1.3). Catalysed by 2-haloacid dehalogenase: B1H29_35370; haloacetate dehalogenase: B1H29_03925.
* trans-3-Chloro-2-propene-1-ol <=> trans-3-Chloroallyl aldehyde. trans-3-Chloro-2-propene-1-ol + NAD+ <=> trans-3-Chloroallyl aldehyde + NADH + H+ (R05233, EC 1.1.1.1). Catalysed by S-(hydroxymethyl)glutathione dehydrogenase / alcohol dehydrogenase: B1H29_29015; alcohol dehydrogenase, propanol-preferring: B1H29_04860, B1H29_23840, B1H29_34055.
* trans-3-Chloroallyl aldehyde <=> trans-3-Chloroacrylic acid. trans-3-Chloroallyl aldehyde + H2O <=> trans-3-Chloroacrylic acid + 2 H+ (R05237, EC 1.2.1.3). Catalysed by aldehyde dehydrogenase (NAD+): B1H29_13905, B1H29_16780, B1H29_29010, B1H29_33520.
* cis-3-Chloro-2-propene-1-ol <=> cis-3-Chloroallyl aldehyde. cis-3-Chloro-2-propene-1-ol + NAD+ <=> cis-3-Chloroallyl aldehyde + NADH + H+ (R05234, EC 1.1.1.1). Catalysed by S-(hydroxymethyl)glutathione dehydrogenase / alcohol dehydrogenase: B1H29_29015; alcohol dehydrogenase, propanol-preferring: B1H29_04860, B1H29_23840, B1H29_34055.
* cis-3-Chloroallyl aldehyde <=> cis-3-Chloroacrylic acid. cis-3-Chloroallyl aldehyde + H2O <=> cis-3-Chloroacrylic acid + 2 H+ (R05238, EC 1.2.1.3). Catalysed by aldehyde dehydrogenase (NAD+): B1H29_13905, B1H29_16780, B1H29_29010, B1H29_33520.
* 2,4-Dichlorophenol <=> 3,5-Dichlorocatechol. 2,4-Dichlorophenol + Oxygen + NADPH + H+ <=> 3,5-Dichlorocatechol + NADP+ + H2O (R03997, EC 1.14.13.20). Catalysed by 2,4-dichlorophenol 6-monooxygenase: B1H29_00665, B1H29_36395.
* Benzoylacetyl-CoA <=> Benzoyl-CoA. Benzoylacetyl-CoA + CoA <=> Benzoyl-CoA + Acetyl-CoA (R05506, EC 2.3.1.16). Catalysed by acetyl-CoA acyltransferase: B1H29_08600, B1H29_30990.
* Phenylpropanoate <=> cis-3-(Carboxy-ethyl)-3,5-cyclo-hexadiene-1,2-diol. Phenylpropanoate + Oxygen + NADH + H+ <=> cis-3-(Carboxy-ethyl)-3,5-cyclo-hexadiene-1,2-diol + NAD+ (R06782, EC 1.14.12.19). Catalysed by 3-phenylpropionate/trans-cinnamate dioxygenase ferredoxin reductase component: B1H29_25135, B1H29_26830; 3-phenylpropionate/trans-cinnamate dioxygenase ferredoxin component: B1H29_27820, B1H29_30615.
* 4-Chlorophenol <=> 4-Chlorocatechol. 4-Chlorophenol + Oxygen + NADPH + H+ <=> 4-Chlorocatechol + NADP+ + H2O (R05441, EC 1.14.13.20). Catalysed by 2,4-dichlorophenol 6-monooxygenase: B1H29_00665, B1H29_36395.
* D-Mannonate <=> 2-Dehydro-3-deoxy-D-gluconate. D-Mannonate <=> 2-Dehydro-3-deoxy-D-gluconate + H2O (R05606, EC 4.2.1.8). Catalysed by mannonate dehydratase: B1H29_36035.
* 1-Hydroxymethylnaphthalene <=> 1-Naphthaldehyde. 1-Hydroxymethylnaphthalene + NAD+ <=> 1-Naphthaldehyde + NADH + H+ (R06917, EC 1.1.1.1). Catalysed by S-(hydroxymethyl)glutathione dehydrogenase / alcohol dehydrogenase: B1H29_29015; alcohol dehydrogenase, propanol-preferring: B1H29_04860, B1H29_23840, B1H29_34055.
* (2-Naphthyl)methanol <=> 2-Naphthaldehyde. (2-Naphthyl)methanol + NAD+ <=> 2-Naphthaldehyde + NADH + H+ (R06927, EC 1.1.1.1). Catalysed by S-(hydroxymethyl)glutathione dehydrogenase / alcohol dehydrogenase: B1H29_29015; alcohol dehydrogenase, propanol-preferring: B1H29_04860, B1H29_23840, B1H29_34055.
* 2-Phenylacetamide <=> Phenylacetic acid. 2-Phenylacetamide + H2O <=> Phenylacetic acid + Ammonia (R02540, EC 3.5.1.4). Catalysed by amidase: B1H29_01715, B1H29_04175.
* alpha-Oxo-benzeneacetic acid <=> Benzaldehyde. alpha-Oxo-benzeneacetic acid <=> Benzaldehyde + CO2 (R01764, EC 4.1.1.7). Catalysed by benzoylformate decarboxylase: B1H29_34460.
* Benzamide <=> Benzoate. Benzamide + H2O <=> Benzoate + Ammonia (R05590, EC 3.5.1.4). Catalysed by amidase: B1H29_01715, B1H29_04175.
* L-Fucose <=> L-Fucono-1,5-lactone. L-Fucose + NAD+ <=> L-Fucono-1,5-lactone + NADH + H+ (R08926, EC 1.1.1.122). Catalysed by D-threo-aldose 1-dehydrogenase: B1H29_35050.
* L-Fucono-1,5-lactone <=> L-Fuconate. L-Fucono-1,5-lactone + H2O <=> L-Fuconate (R10689, EC 3.1.1.120). Catalysed by L-fucono-1,5-lactonase: B1H29_35045.
* L-Fuconate <=> 2-Dehydro-3-deoxy-L-fuconate. L-Fuconate <=> 2-Dehydro-3-deoxy-L-fuconate + H2O (R03688, EC 4.2.1.68). Catalysed by L-fuconate dehydratase: B1H29_35060.
* 1D-chiro-Inositol <=> 1-Keto-D-chiro-inositol. 1D-chiro-Inositol + NAD+ <=> 1-Keto-D-chiro-inositol + NADH + H+ (R09951, EC 1.1.1.369). Catalysed by myo-inositol 2-dehydrogenase / D-chiro-inositol 1-dehydrogenase: B1H29_05110, B1H29_07125, B1H29_33475.
* Methanesulfonic acid <=> Sulfite. Methanesulfonic acid + Reduced FMN + Oxygen <=> FMN + Sulfite + H2O + Formaldehyde (R10206, EC 1.14.14.34, 1.14.14.5). Catalysed by FMN reductase: B1H29_16075.
* 3,24-Dioxocholest-4-en-26-oyl-CoA <=> 3-Oxochol-4-en-24-oyl-CoA. 3,24-Dioxocholest-4-en-26-oyl-CoA + CoA <=> 3-Oxochol-4-en-24-oyl-CoA + Propanoyl-CoA (R13467, EC 2.3.1.16). Catalysed by acetyl-CoA acyltransferase: B1H29_08600, B1H29_30990.
* 3,22-Dioxochol-4-en-24-oyl-CoA <=> 3-Oxopregnene-20-carboxyl-CoA. 3,22-Dioxochol-4-en-24-oyl-CoA + CoA <=> 3-Oxopregnene-20-carboxyl-CoA + Acetyl-CoA (R13471, EC 2.3.1.16). Catalysed by acetyl-CoA acyltransferase: B1H29_08600, B1H29_30990.
* (2E)-3-[(3aS,4S,5R,7aS)-5-Hydroxy-7a-methyl-1-oxooctahydro-1H-inden-4-yl]prop-2-enoyl-CoA <=> 3-[(3aS,4S,5R,7aS)-5-Hydroxy-7a-methyl-1-oxooctahydro-1H-inden-4-yl]-3-hydroxypropanoyl-CoA. (2E)-3-[(3aS,4S,5R,7aS)-5-Hydroxy-7a-methyl-1-oxooctahydro-1H-inden-4-yl]prop-2-enoyl-CoA + H2O <=> 3-[(3aS,4S,5R,7aS)-5-Hydroxy-7a-methyl-1-oxooctahydro-1H-inden-4-yl]-3-hydroxypropanoyl-CoA (R13477, EC 4.2.1.-). Catalysed by enoyl-CoA hydratase: B1H29_29055.
* 3-[(3aS,4S,5R,7aS)-5-Hydroxy-7a-methyl-1-oxooctahydro-1H-inden-4-yl]-3-oxopropanoyl-CoA <=> (3aS,4S,5R,7aS)-5-Hydroxy-7a-methyl-1-oxooctahydro-1H-indene-4-carboxyl-CoA + Acetyl-CoA. 3-[(3aS,4S,5R,7aS)-5-Hydroxy-7a-methyl-1-oxooctahydro-1H-inden-4-yl]-3-oxopropanoyl-CoA + CoA <=> (3aS,4S,5R,7aS)-5-Hydroxy-7a-methyl-1-oxooctahydro-1H-indene-4-carboxyl-CoA + Acetyl-CoA (R13479, EC 2.3.1.16). Catalysed by acetyl-CoA acyltransferase: B1H29_08600, B1H29_30990.
* 9-Carboxy-6-methyl-3,7-dioxononanoyl-CoA <=> 7-Carboxy-4-methyl-5-oxoheptanoyl-CoA. 9-Carboxy-6-methyl-3,7-dioxononanoyl-CoA + CoA <=> 7-Carboxy-4-methyl-5-oxoheptanoyl-CoA + Acetyl-CoA (R13483, EC 2.3.1.16). Catalysed by acetyl-CoA acyltransferase: B1H29_08600, B1H29_30990.

Other genes on the map:
* B1H29_05600: carnitine dehydratase [K01796; EC 5.1.99.4]
* B1H29_34355: theronine dehydrogenase [K22969; EC 1.1.1.47]
* B1H29_25850: 3-alpha,7-alpha, 12-alpha-trihydroxy-5-beta-cholest-24-enoyl-CoA hydratase [K28218; EC 4.2.1.-]

Modules complete in this genome:
* Ectoine biosynthesis, aspartate => ectoine (M00033)
* Pentose phosphate pathway (Pentose phosphate cycle) (M00004)
* Pentose phosphate pathway, oxidative phase, glucose-6P => ribulose-5P (M00006)
* Pentose phosphate pathway, non-oxidative phase, fructose-6P => ribose-5P (M00007)
* Assimilatory sulfate reduction, sulfate => H2S (M00176)
* Dissimilatory nitrate reduction, nitrate => ammonia (M00530)
* Phosphate acetyltransferase-acetate kinase pathway, acetyl-CoA => acetate (M00579)
* CAM (Crassulacean acid metabolism), dark (M00168)
